Pathway: Metabolic pathways - Rhodococcus pseudokoreensis (part 5 of 11)
KEGG pathway rpsk01100
Organism: Rhodococcus pseudokoreensis (Prokaryotes > Bacteria > Actinomycetota > Rhodococcus)
Genes are placed on KEGG's reference pathway by orthology. The organism may not use every step.

## Meromycolic acid biosynthesis, initiation and elongation FAS II (KasA and KasB) (module M00886, partly present)
Step 1: Acetyl-CoA <=> Malonyl-CoA. Reaction R00742 (JWS13_24190, JWS13_27665, JWS13_31730, JWS13_09440, JWS13_27660, JWS13_31735, JWS13_09735, JWS13_15020, JWS13_24705, JWS13_40195), as in step 1 of module M00885.
Step 2: Malonyl-CoA + Acyl-carrier protein <=> Malonyl-[acyl-carrier protein]. Reaction R01626 (JWS13_40210, JWS13_38845), as in step 2 of module M00885.
Step 3: Long-chain acyl-CoA + Malonyl-[acyl-carrier protein] => Long-chain 3-oxoacyl-[acyl-carrier protein]. Reaction R13257 (JWS13_16060), as in step 3 of module M00885.
Step 4: From the product of step 2: Long-chain acyl-[acyl-carrier protein] + Malonyl-[acyl-carrier protein] => Long-chain 3-oxoacyl-[acyl-carrier protein]. Reaction R13258 (JWS13_38335, JWS13_40200), as in step 4 of module M00885.
Step 5: Long-chain 3-oxoacyl-[acyl-carrier protein] => Long-chain (3R)-3-hydroxyacyl-[acyl-carrier protein]. Reaction R13259 (fabG, JWS13_06445), as in step 5 of module M00885.
Step 6: Long-chain (3R)-3-hydroxyacyl-[acyl-carrier protein] => Long-chain trans-2-enoyl-[acyl-carrier protein]. Reaction R13260 (JWS13_35690, hadB), as in step 6 of module M00885.
Step 7: Long-chain trans-2-enoyl-[acyl-carrier protein] => Long-chain acyl-[acyl-carrier protein]. Reaction R13261 (fabI), as in step 7 of module M00885.
Step 8: From the product of step 2: Very-long-chain acyl-[acyl-carrier protein] + Malonyl-[acyl-carrier protein] => Very-long-chain 3-oxoacyl-[acyl-carrier protein]. Reaction R13262 (JWS13_38335, JWS13_40200), as in step 8 of module M00885.
Step 9: Very-long-chain 3-oxoacyl-[acyl-carrier protein] => Very-long-chain (3R)-3-hydroxyacyl-[acyl-carrier protein]. Reaction R13263 (fabG, JWS13_06445), as in step 9 of module M00885.
Step 10: Very-long-chain (3R)-3-hydroxyacyl-[acyl-carrier protein] => Very-long-chain trans-2-enoyl-[acyl-carrier protein]. Reaction R13264 (JWS13_35690, hadB), as in step 10 of module M00885.
Step 11: Very-long-chain trans-2-enoyl-[acyl-carrier protein] => Very-long-chain acyl-[acyl-carrier protein]. Reaction R13265 (fabI), as in step 11 of module M00885.
Step 12: From the product of step 2: Ultra-long-chain mono-unsaturated acyl-[acyl-carrier protein] + Malonyl-[acyl-carrier protein] <=> Ultra-long-chain mono-unsaturated 3-oxo-fatty acyl-[acyl-carrier protein]. Reaction R13266 (JWS13_38335, JWS13_40200), as in step 12 of module M00885.
Step 13: Ultra-long-chain mono-unsaturated 3-oxo-fatty acyl-[acyl-carrier protein] <=> Ultra-long-chain mono-unsaturated (3R)-3-hydroxyacyl-[acyl-carrier protein]. Reaction R13267 (fabG, JWS13_06445), as in step 13 of module M00885.
Step 14: Ultra-long-chain mono-unsaturated (3R)-3-hydroxyacyl-[acyl-carrier protein] <=> Ultra-long-chain mono-unsaturated trans-2-enoyl-[acyl-carrier protein]. Reaction R13268 (JWS13_35690, hadB), as in step 14 of module M00885.
Step 15: Ultra-long-chain mono-unsaturated trans-2-enoyl-[acyl-carrier protein] <=> Ultra-long-chain mono-unsaturated acyl-[acyl-carrier protein]. Reaction R13269 (fabI), as in step 15 of module M00885.
Step 16: From the product of step 2: Ultra-long-chain di-unsaturated acyl-[acyl-carrier protein] + Malonyl-[acyl-carrier protein] <=> Ultra-long-chain di-unsaturated 3-oxo-fatty acyl-[acyl-carrier protein]. Reaction R13270. No gene is listed for this step.
Step 17: Ultra-long-chain di-unsaturated 3-oxo-fatty acyl-[acyl-carrier protein] <=> Ultra-long-chain di-unsaturated (3R)-3-hydroxyacyl-[acyl-carrier protein]. Ultra-long-chain di-unsaturated (3R)-3-hydroxyacyl-[acyl-carrier protein] + NADP+ <=> Ultra-long-chain di-unsaturated 3-oxo-fatty acyl-[acyl-carrier protein] + NADPH + H+ (R13271, EC 1.1.1.-). Catalysed by meromycolic acid 3-oxoacyl-[acyl-carrier protein] reductase: fabG, JWS13_06445.
Step 18: Ultra-long-chain di-unsaturated (3R)-3-hydroxyacyl-[acyl-carrier protein] <=> Ultra-long-chain di-unsaturated trans-2-enoyl-[acyl-carrier protein]. Ultra-long-chain di-unsaturated (3R)-3-hydroxyacyl-[acyl-carrier protein] <=> Ultra-long-chain di-unsaturated trans-2-enoyl-[acyl-carrier protein] + H2O (R13272, EC 4.2.1.-). Catalysed by meromycolic acid (3R)-3-hydroxyacyl-[acyl-carrier protein] dehydratase HadB: hadB.
Step 19: Ultra-long-chain di-unsaturated trans-2-enoyl-[acyl-carrier protein] <=> Ultra-long-chain di-unsaturated acyl-[acyl-carrier protein]. Ultra-long-chain di-unsaturated acyl-[acyl-carrier protein] + NAD+ <=> Ultra-long-chain di-unsaturated trans-2-enoyl-[acyl-carrier protein] + NADH + H+ (R13273, EC 1.3.1.118). Catalysed by meromycolic acid enoyl-[acyl-carrier protein] reductase: fabI.

## Reductive citrate cycle (Arnon-Buchanan cycle) (module M00173, partly present)
Step 1: Acetyl-CoA <=> Pyruvate. Reaction R01196 (JWS13_33405, JWS13_33410), as in the alternative to steps 1-3 of module M00307.
Step 2: Pyruvate <=> Phosphoenolpyruvate. ATP + Pyruvate + H2O <=> AMP + Phosphoenolpyruvate + Orthophosphate (R00199, EC 2.7.9.2). Catalysed by pyruvate, water dikinase: ppsA (JWS13_18045). Alternatively: ATP + Pyruvate + Orthophosphate <=> AMP + Phosphoenolpyruvate + Diphosphate (R00206, EC 2.7.9.1). Catalysed by pyruvate, orthophosphate dikinase: JWS13_19670, JWS13_24095, JWS13_27285, JWS13_27655.
Step 3: Phosphoenolpyruvate <=> Oxaloacetate. Orthophosphate + Oxaloacetate <=> H2O + Phosphoenolpyruvate + CO2 (R00345, EC 4.1.1.31). Catalysed by phosphoenolpyruvate carboxylase: ppc (JWS13_00925), ppc (JWS13_06605).
- Alternative to steps 2-3: Pyruvate <=> Oxaloacetate. ATP + Pyruvate + HCO3- <=> ADP + Orthophosphate + Oxaloacetate (R00344, EC 6.4.1.1). Catalysed by pyruvate carboxylase: JWS13_08595.
Step 4: Oxaloacetate <=> (S)-Malate. Reaction R00342 (JWS13_09940, JWS13_19655), as in step 10 of module M00009.
Step 5: (S)-Malate <=> Fumarate. Reaction R01082 (JWS13_11690, JWS13_11855), as in step 9 of module M00009.
Step 6: Fumarate <=> Succinate. Reaction R02164 (JWS13_09930, JWS13_40970, JWS13_00640, JWS13_09935, JWS13_40975, sdhC, JWS13_09925), as in step 8 of module M00009.
Step 7: Succinate <=> Succinyl-CoA. Reaction R00405 (sucD, sucC), as in step 7 of module M00009.
Step 8: Succinyl-CoA <=> 2-Oxoglutarate. Reaction R01197 (JWS13_33405, JWS13_33410), as in the alternative to steps 4-5 of module M00009.
Step 9: 2-Oxoglutarate <=> Isocitrate. Reaction R00267 (JWS13_09970, JWS13_18660), as in step 3 of module M00009.
Step 10: Isocitrate <=> cis-Aconitate. Reaction R01900 (JWS13_00645, acnA, JWS13_33330), as in step 2 of module M00009.
Step 11: cis-Aconitate <=> Citrate. Reaction R01325 (JWS13_00645, acnA, JWS13_33330), as in step 2 of module M00009.
Step 12: Citrate <=> (3S)-Citryl-CoA. Reaction R01322. No gene is listed for this step.
Step 13: (3S)-Citryl-CoA <=> Oxaloacetate + Acetyl-CoA. Reaction R00354. No gene is listed for this step.

## Methionine biosynthesis, aspartate => homoserine => methionine (module M00017, partly present)
Step 1: L-Aspartate <=> 4-Phospho-L-aspartate. Reaction R00480 (JWS13_21675), as in step 1 of module M00016.
Step 2: 4-Phospho-L-aspartate <=> L-Aspartate 4-semialdehyde. Reaction R02291 (JWS13_21670), as in step 2 of module M00016.
Step 3: L-Aspartate 4-semialdehyde <=> L-Homoserine. Reaction R01773 (JWS13_38510), as in step 3 of module M00018. Alternatively: Reaction R01775 (JWS13_38510), as in step 3 of module M00018.
Step 4: L-Homoserine <=> O-Succinyl-L-homoserine. Succinyl-CoA + L-Homoserine <=> CoA + O-Succinyl-L-homoserine (R01777, EC 2.3.1.46). Catalysed by homoserine O-acetyltransferase/O-succinyltransferase: JWS13_09980.
Step 5: O-Succinyl-L-homoserine <=> L-Cystathionine. O-Succinyl-L-homoserine + L-Cysteine <=> L-Cystathionine + Succinate (R03260, EC 2.5.1.48). Catalysed by cystathionine gamma-synthase: JWS13_11955.
Step 6: From the product of step 3: L-Homoserine <=> O-Phospho-L-homoserine. Reaction R01771 (JWS13_38520), as in step 4 of module M00018.
Step 7: O-Phospho-L-homoserine <=> L-Cystathionine. Reaction R13363. No gene is listed for this step.
Step 8: L-Cystathionine <=> L-Homocysteine. Reaction R01286. No gene is listed for this step.
Step 9: L-Homocysteine <=> L-Methionine. 5-Methyltetrahydrofolate + L-Homocysteine <=> Tetrahydrofolate + L-Methionine (R00946, EC 2.1.1.13). Catalysed by 5-methyltetrahydrofolate--homocysteine methyltransferase: metH (JWS13_41920). Alternatively: 5-Methyltetrahydropteroyltri-L-glutamate + L-Homocysteine <=> Tetrahydropteroyltri-L-glutamate + L-Methionine (R04405, EC 2.1.1.14). Catalysed by 5-methyltetrahydropteroyltriglutamate--homocysteine methyltransferase: JWS13_26955, metE (JWS13_34775).

## Heme biosynthesis, plants and bacteria, glutamate => heme (module M00121, partly present)
Step 1: L-Glutamate <=> L-Glutamyl-tRNA(Glu). tRNA(Glu) + L-Glutamate + ATP <=> L-Glutamyl-tRNA(Glu) + Diphosphate + AMP (R05578, EC 6.1.1.17). Catalysed by glutamyl-tRNA synthetase: JWS13_08715, gluQRS (JWS13_22165).
Step 2: L-Glutamyl-tRNA(Glu) <=> (S)-4-Amino-5-oxopentanoate. Reaction R04109 (JWS13_35355), as in step 1 of module M00926.
Step 3: (S)-4-Amino-5-oxopentanoate <=> 5-Aminolevulinate. Reaction R02272 (hemL), as in step 2 of module M00926.
Step 4: 5-Aminolevulinate <=> Porphobilinogen. Reaction R00036 (hemB), as in step 3 of module M00926.
Step 5: Porphobilinogen <=> Hydroxymethylbilane. Reaction R00084 (hemC), as in step 4 of module M00926.
Step 6: Hydroxymethylbilane <=> Uroporphyrinogen III. Reaction R03165 (JWS13_09315, JWS13_11485, JWS13_35365), as in step 5 of module M00926.
Step 7: Uroporphyrinogen III <=> Coproporphyrinogen III. Reaction R03197 (hemE), as in step 6 of module M00926.
Step 8: Coproporphyrinogen III <=> Protoporphyrinogen IX. Reaction R03220 or R06895. No gene is listed for this step.
Step 9: Protoporphyrinogen IX <=> Protoporphyrin. Protoporphyrinogen IX + 3 Oxygen <=> Protoporphyrin + 3 Hydrogen peroxide (R03222, EC 1.3.3.4). Catalysed by protoporphyrinogen/coproporphyrinogen III oxidase: JWS13_07230.
Step 10: Protoporphyrin <=> Heme. Protoporphyrin + Fe2+ <=> Heme + 2 H+ (R00310, EC 4.98.1.1). Catalysed by protoporphyrin/coproporphyrin ferrochelatase: JWS13_06435.

## Phenylacetate degradation, phenylaxetate => acetyl-CoA/succinyl-CoA (module M00878, partly present)
Step 1: Phenylacetic acid <=> Phenylacetyl-CoA. ATP + Phenylacetic acid + CoA <=> AMP + Diphosphate + Phenylacetyl-CoA (R02539, EC 6.2.1.30). Catalysed by phenylacetate-CoA ligase: JWS13_28800, paaF (JWS13_29840).
Step 2: Phenylacetyl-CoA <=> 2-(1,2-Epoxy-1,2-dihydrophenyl)acetyl-CoA. Phenylacetyl-CoA + Oxygen + NADPH + H+ <=> 2-(1,2-Epoxy-1,2-dihydrophenyl)acetyl-CoA + H2O + NADP+ (R09838, EC 1.14.13.149). Catalysed by ring-1,2-phenylacetyl-CoA epoxidase subunit PaaA: paaA (JWS13_29815); ring-1,2-phenylacetyl-CoA epoxidase subunit PaaB: paaB (JWS13_29820); ring-1,2-phenylacetyl-CoA epoxidase subunit PaaC: paaC (JWS13_29825); ring-1,2-phenylacetyl-CoA epoxidase subunit PaaD: paaJ (JWS13_29830); ring-1,2-phenylacetyl-CoA epoxidase subunit PaaE: paaK (JWS13_29835).
Step 3: 2-(1,2-Epoxy-1,2-dihydrophenyl)acetyl-CoA <=> 2-Oxepin-2(3H)-ylideneacetyl-CoA (R09837, EC 5.3.3.18). Catalysed by 2-(1,2-epoxy-1,2-dihydrophenyl)acetyl-CoA isomerase: JWS13_08615, JWS13_24175, JWS13_29810.
Step 4: 2-Oxepin-2(3H)-ylideneacetyl-CoA <=> 3-Oxo-5,6-dehydrosuberyl-CoA semialdehyde. 2-Oxepin-2(3H)-ylideneacetyl-CoA + H2O <=> 3-Oxo-5,6-dehydrosuberyl-CoA semialdehyde (R09836, EC 3.3.2.12). Catalysed by oxepin-CoA hydrolase / 3-oxo-5,6-dehydrosuberyl-CoA semialdehyde dehydrogenase: paaZ (JWS13_29790).
Step 5: 3-Oxo-5,6-dehydrosuberyl-CoA semialdehyde <=> 3-Oxo-5,6-dehydrosuberyl-CoA. 3-Oxo-5,6-dehydrosuberyl-CoA semialdehyde + NADP+ + H2O <=> 3-Oxo-5,6-dehydrosuberyl-CoA + NADPH + H+ (R09820, EC 1.2.1.91). Catalysed by oxepin-CoA hydrolase / 3-oxo-5,6-dehydrosuberyl-CoA semialdehyde dehydrogenase: paaZ.
Step 6: 3-Oxo-5,6-dehydrosuberyl-CoA <=> 5-Carboxy-2-pentenoyl-CoA. 3-Oxo-5,6-dehydrosuberyl-CoA + CoA <=> 5-Carboxy-2-pentenoyl-CoA + Acetyl-CoA (R09839, EC 2.3.1.223). Catalysed by 2-(1,2-epoxy-1,2-dihydrophenyl)acetyl-CoA isomerase: JWS13_08615, JWS13_24175, JWS13_29810.
Step 7: 5-Carboxy-2-pentenoyl-CoA <=> (3S)-3-Hydroxyadipyl-CoA. 5-Carboxy-2-pentenoyl-CoA + H2O <=> (3S)-3-Hydroxyadipyl-CoA (R06942, EC 4.2.1.17). Catalysed by enoyl-CoA hydratase: JWS13_08915, JWS13_19900, JWS13_22585, JWS13_38290; 3-hydroxyacyl-CoA dehydrogenase / enoyl-CoA hydratase / 3-hydroxybutyryl-CoA epimerase: JWS13_22035.
Step 8: (3S)-3-Hydroxyadipyl-CoA <=> 3-Oxoadipyl-CoA. (3S)-3-Hydroxyadipyl-CoA + NAD+ <=> 3-Oxoadipyl-CoA + NADH + H+ (R06941, EC 1.1.1.157, 1.1.1.35). Catalysed by 3-hydroxybutyryl-CoA dehydrogenase: JWS13_00990, JWS13_16535, JWS13_29805, JWS13_32625, JWS13_32630, JWS13_32660, JWS13_34355, JWS13_34770; 3-hydroxyacyl-CoA dehydrogenase / enoyl-CoA hydratase / 3-hydroxybutyryl-CoA epimerase: JWS13_22035.
Step 9: 3-Oxoadipyl-CoA <=> Succinyl-CoA. Succinyl-CoA + Acetyl-CoA <=> CoA + 3-Oxoadipyl-CoA (R00829, EC 2.3.1.16). Catalysed by acetyl-CoA acyltransferase: JWS13_12100, JWS13_18585, JWS13_19210, JWS13_43270, JWS13_07260, JWS13_13855, JWS13_16715, JWS13_19760, JWS13_20275, JWS13_23325, JWS13_27220, JWS13_29385, JWS13_29490, JWS13_29600, JWS13_30670, JWS13_31815, JWS13_33910.

## Riboflavin biosynthesis, plants and bacteria, GTP => riboflavin/FMN/FAD (module M00125, partly present)
Step 1: GTP <=> 2,5-Diamino-6-(5-phospho-D-ribosylamino)pyrimidin-4(3H)-one. GTP + 4 H2O <=> Formate + 2,5-Diamino-6-(5-phospho-D-ribosylamino)pyrimidin-4(3H)-one + 2 Orthophosphate (R00425, EC 3.5.4.25). Catalysed by GTP cyclohydrolase II: JWS13_23225; 3,4-dihydroxy 2-butanone 4-phosphate synthase / GTP cyclohydrolase II: JWS13_06660, ribA (JWS13_19930), ribB (JWS13_27770), JWS13_31080, JWS13_31195, ribB (JWS13_37610).
Step 2: 2,5-Diamino-6-(5-phospho-D-ribosylamino)pyrimidin-4(3H)-one <=> 5-Amino-6-(5'-phosphoribosylamino)uracil. 2,5-Diamino-6-(5-phospho-D-ribosylamino)pyrimidin-4(3H)-one + H2O <=> 5-Amino-6-(5'-phosphoribosylamino)uracil + Ammonia (R03459, EC 3.5.4.26). Catalysed by diaminohydroxyphosphoribosylaminopyrimidine deaminase / 5-amino-6-(5-phosphoribosylamino)uracil reductase: ribD (JWS13_06670).
Step 3: 5-Amino-6-(5'-phosphoribosylamino)uracil <=> 5-Amino-6-(5'-phospho-D-ribitylamino)uracil. 5-Amino-6-(5'-phospho-D-ribitylamino)uracil + NADP+ <=> 5-Amino-6-(5'-phosphoribosylamino)uracil + NADPH + H+ (R03458, EC 1.1.1.193). Catalysed by diaminohydroxyphosphoribosylaminopyrimidine deaminase / 5-amino-6-(5-phosphoribosylamino)uracil reductase: ribD.
Step 4: 5-Amino-6-(5'-phospho-D-ribitylamino)uracil <=> 5-Amino-6-(1-D-ribitylamino)uracil. Reaction R07280. No gene is listed for this step.
Step 5: New starting compound: D-Ribulose 5-phosphate <=> L-3,4-Dihydroxybutan-2-one 4-phosphate. D-Ribulose 5-phosphate <=> L-3,4-Dihydroxybutan-2-one 4-phosphate + Formate (R07281, EC 4.1.99.12). Catalysed by 3,4-dihydroxy 2-butanone 4-phosphate synthase: JWS13_18845, JWS13_26045; 3,4-dihydroxy 2-butanone 4-phosphate synthase / GTP cyclohydrolase II: JWS13_06660, ribA, ribB, JWS13_31080, JWS13_31195.
Step 6: 5-Amino-6-(1-D-ribitylamino)uracil + L-3,4-Dihydroxybutan-2-one 4-phosphate <=> 6,7-Dimethyl-8-(D-ribityl)lumazine. 5-Amino-6-(1-D-ribitylamino)uracil + L-3,4-Dihydroxybutan-2-one 4-phosphate <=> 6,7-Dimethyl-8-(D-ribityl)lumazine + 2 H2O + Orthophosphate (R04457, EC 2.5.1.78). Catalysed by 6,7-dimethyl-8-ribityllumazine synthase: JWS13_06655, JWS13_37840.
Step 7: 6,7-Dimethyl-8-(D-ribityl)lumazine <=> Riboflavin. 2 6,7-Dimethyl-8-(D-ribityl)lumazine <=> Riboflavin + 5-Amino-6-(1-D-ribitylamino)uracil (R00066, EC 2.5.1.9). Catalysed by riboflavin synthase: JWS13_06665.
Step 8: Riboflavin <=> FMN. ATP + Riboflavin <=> ADP + FMN (R00549, EC 2.7.1.26). Catalysed by riboflavin kinase / FMN adenylyltransferase: JWS13_08015.
Step 9: FMN <=> FAD. ATP + FMN <=> Diphosphate + FAD (R00161, EC 2.7.7.2). Catalysed by riboflavin kinase / FMN adenylyltransferase: JWS13_08015.

## Leucine degradation, leucine => acetoacetate + acetyl-CoA (module M00036, partly present)
Step 1: L-Leucine <=> 4-Methyl-2-oxopentanoate. L-Leucine + 2-Oxoglutarate <=> 4-Methyl-2-oxopentanoate + L-Glutamate (R01090, EC 2.6.1.42). Catalysed by branched-chain amino acid aminotransferase: JWS13_20930, JWS13_40475.
Step 2: 4-Methyl-2-oxopentanoate + Enzyme N6-(lipoyl)lysine => [Dihydrolipoyllysine-residue (2-methylpropanoyl)transferase] S-(3-methylbutanoyl)dihydrolipoyllysine. 4-Methyl-2-oxopentanoate + Thiamin diphosphate <=> 3-Methyl-1-hydroxybutyl-ThPP + CO2 (R07601, EC 1.2.4.4). Catalysed by 2-oxoisovalerate dehydrogenase E1 component subunit alpha: pdhA (JWS13_18850), pdhA (JWS13_26985), pdhA (JWS13_27925), pdhA (JWS13_38100); 2-oxoisovalerate dehydrogenase E1 component subunit beta: JWS13_18855, JWS13_26990, JWS13_27930, JWS13_38095; 2-oxoisovalerate dehydrogenase E1 component: JWS13_28070. Then: 3-Methyl-1-hydroxybutyl-ThPP + Enzyme N6-(lipoyl)lysine <=> [Dihydrolipoyllysine-residue (2-methylpropanoyl)transferase] S-(3-methylbutanoyl)dihydrolipoyllysine + Thiamin diphosphate (R07602, EC 1.2.4.4). Catalysed by 2-oxoisovalerate dehydrogenase E1 component subunit alpha: pdhA; 2-oxoisovalerate dehydrogenase E1 component subunit beta: JWS13_18855, JWS13_26990, JWS13_27930, JWS13_38095; 2-oxoisovalerate dehydrogenase E1 component: JWS13_28070.
Step 3: [Dihydrolipoyllysine-residue (2-methylpropanoyl)transferase] S-(3-methylbutanoyl)dihydrolipoyllysine <=> 3-Methylbutanoyl-CoA + Enzyme N6-(dihydrolipoyl)lysine. 3-Methylbutanoyl-CoA + Enzyme N6-(dihydrolipoyl)lysine <=> CoA + [Dihydrolipoyllysine-residue (2-methylpropanoyl)transferase] S-(3-methylbutanoyl)dihydrolipoyllysine (R04097, EC 2.3.1.168). Catalysed by 2-oxoisovalerate dehydrogenase E2 component (dihydrolipoyl transacylase): JWS13_18860, JWS13_26995, JWS13_27935, JWS13_38090.
Step 4: Enzyme N6-(dihydrolipoyl)lysine <=> Enzyme N6-(lipoyl)lysine. Reaction R07618 (lpdA), as in step 6 of module M00009.
Step 5: From the product of step 3: 3-Methylbutanoyl-CoA <=> 3-Methylcrotonyl-CoA. 3-Methylbutanoyl-CoA + FAD <=> 3-Methylcrotonyl-CoA + FADH2 (R04095, EC 1.3.8.7). Catalysed by acyl-CoA dehydrogenase: JWS13_08150, JWS13_09180, JWS13_11705, JWS13_12945, JWS13_15150, JWS13_18225, JWS13_19595, JWS13_19800, JWS13_20265, JWS13_23250, JWS13_25560, JWS13_28285, JWS13_28290, JWS13_28465, JWS13_28780, JWS13_29395, JWS13_29495, JWS13_29595, JWS13_29630, JWS13_30660, JWS13_30775, JWS13_31055, JWS13_31520, JWS13_31755, JWS13_31800, JWS13_32570, JWS13_33665, JWS13_35940, JWS13_36245, JWS13_38435, JWS13_42695.
Step 6: 3-Methylcrotonyl-CoA <=> 3-Methylglutaconyl-CoA. ATP + 3-Methylcrotonyl-CoA + HCO3- <=> ADP + Orthophosphate + 3-Methylglutaconyl-CoA (R04138, EC 6.4.1.4). Catalysed by 3-methylcrotonyl-CoA carboxylase alpha subunit: JWS13_10735; 3-methylcrotonyl-CoA carboxylase beta subunit: JWS13_10740.
Step 7: 3-Methylglutaconyl-CoA <=> (S)-3-Hydroxy-3-methylglutaryl-CoA. Reaction R02085. No gene is listed for this step.
Step 8: (S)-3-Hydroxy-3-methylglutaryl-CoA <=> Acetoacetate. (S)-3-Hydroxy-3-methylglutaryl-CoA <=> Acetyl-CoA + Acetoacetate (R01360, EC 4.1.3.4). Catalysed by hydroxymethylglutaryl-CoA lyase: JWS13_01225, JWS13_15815, JWS13_16650, JWS13_17380, JWS13_30680, JWS13_31530, JWS13_42705.

## Menaquinone biosynthesis, chorismate (+ polyprenyl-PP) => menaquinol (module M00116, partly present)
Step 1: Chorismate <=> Isochorismate (R01717, EC 5.4.4.2). Catalysed by isochorismate synthase: JWS13_16125, JWS13_18025.
Step 2: Isochorismate <=> 2-Succinyl-5-enolpyruvyl-6-hydroxy-3-cyclohexene-1-carboxylate. Isochorismate + 2-Oxoglutarate <=> 2-Succinyl-5-enolpyruvyl-6-hydroxy-3-cyclohexene-1-carboxylate + CO2 (R08165, EC 2.2.1.9). Catalysed by 2-succinyl-5-enolpyruvyl-6-hydroxy-3-cyclohexene-1-carboxylate synthase: JWS13_35625.
Step 3: 2-Succinyl-5-enolpyruvyl-6-hydroxy-3-cyclohexene-1-carboxylate <=> (1R,6R)-6-Hydroxy-2-succinylcyclohexa-2,4-diene-1-carboxylate. Reaction R08166. No gene is listed for this step.
Step 4: (1R,6R)-6-Hydroxy-2-succinylcyclohexa-2,4-diene-1-carboxylate <=> 2-Succinylbenzoate. 2-Succinylbenzoate + H2O <=> (1R,6R)-6-Hydroxy-2-succinylcyclohexa-2,4-diene-1-carboxylate (R04031, EC 4.2.1.113). Catalysed by o-succinylbenzoate synthase: JWS13_35605.
Step 5: 2-Succinylbenzoate <=> 2-Succinylbenzoyl-CoA. ATP + 2-Succinylbenzoate + CoA <=> AMP + Diphosphate + 2-Succinylbenzoyl-CoA (R04030, EC 6.2.1.26). Catalysed by o-succinylbenzoate---CoA ligase: JWS13_35555.
Step 6: 2-Succinylbenzoyl-CoA <=> 1,4-Dihydroxy-2-naphthoyl-CoA. 2-Succinylbenzoyl-CoA <=> 1,4-Dihydroxy-2-naphthoyl-CoA + H2O (R07263, EC 4.1.3.36). Catalysed by naphthoate synthase: menB (JWS13_30690), JWS13_31850, JWS13_32635, JWS13_35595.
Step 7: 1,4-Dihydroxy-2-naphthoyl-CoA <=> 1,4-Dihydroxy-2-naphthoate. 1,4-Dihydroxy-2-naphthoyl-CoA + H2O <=> 1,4-Dihydroxy-2-naphthoate + CoA (R07262, EC 3.1.2.28). Catalysed by 1,4-dihydroxy-2-naphthoyl-CoA hydrolase: JWS13_06260.
Step 8: 1,4-Dihydroxy-2-naphthoate + all-trans-Polyprenyl diphosphate <=> Demethylmenaquinol. all-trans-Polyprenyl diphosphate + 1,4-Dihydroxy-2-naphthoate <=> Demethylmenaquinol + Diphosphate + CO2 (R10757, EC 2.5.1.74). Catalysed by 1,4-dihydroxy-2-naphthoate polyprenyltransferase: JWS13_35505.
Step 9: Demethylmenaquinol <=> Menaquinol. Demethylmenaquinol + S-Adenosyl-L-methionine <=> Menaquinol + S-Adenosyl-L-homocysteine (R09736, EC 2.1.1.163). Catalysed by demethylmenaquinone methyltransferase / 2-methoxy-6-polyprenyl-1,4-benzoquinol methylase: JWS13_35645.

## C5 isoprenoid biosynthesis, non-mevalonate pathway (module M00096, partly present)
Step 1: D-Glyceraldehyde 3-phosphate + Pyruvate <=> 1-Deoxy-D-xylulose 5-phosphate. Pyruvate + D-Glyceraldehyde 3-phosphate <=> 1-Deoxy-D-xylulose 5-phosphate + CO2 (R05636, EC 2.2.1.7). Catalysed by 1-deoxy-D-xylulose-5-phosphate synthase: JWS13_07310.
Step 2: 1-Deoxy-D-xylulose 5-phosphate <=> 2-C-Methyl-D-erythritol 4-phosphate. 2-C-Methyl-D-erythritol 4-phosphate + NADP+ <=> 1-Deoxy-D-xylulose 5-phosphate + NADPH + H+ (R05688, EC 1.1.1.267). Catalysed by 1-deoxy-D-xylulose-5-phosphate reductoisomerase: JWS13_08340.
Step 3: 2-C-Methyl-D-erythritol 4-phosphate <=> 4-(Cytidine 5'-diphospho)-2-C-methyl-D-erythritol. 2-C-Methyl-D-erythritol 4-phosphate + CTP <=> 4-(Cytidine 5'-diphospho)-2-C-methyl-D-erythritol + Diphosphate (R05633, EC 2.7.7.60). Catalysed by 2-C-methyl-D-erythritol 4-phosphate cytidylyltransferase: JWS13_20835.
Step 4: 4-(Cytidine 5'-diphospho)-2-C-methyl-D-erythritol <=> 2-Phospho-4-(cytidine 5'-diphospho)-2-C-methyl-D-erythritol. 4-(Cytidine 5'-diphospho)-2-C-methyl-D-erythritol + ATP <=> 2-Phospho-4-(cytidine 5'-diphospho)-2-C-methyl-D-erythritol + ADP (R05634, EC 2.7.1.148). Catalysed by 4-diphosphocytidyl-2-C-methyl-D-erythritol kinase: JWS13_13205.
Step 5: 2-Phospho-4-(cytidine 5'-diphospho)-2-C-methyl-D-erythritol <=> 2-C-Methyl-D-erythritol 2,4-cyclodiphosphate. 2-Phospho-4-(cytidine 5'-diphospho)-2-C-methyl-D-erythritol <=> 2-C-Methyl-D-erythritol 2,4-cyclodiphosphate + CMP (R05637, EC 4.6.1.12). Catalysed by 2-C-methyl-D-erythritol 2,4-cyclodiphosphate synthase: JWS13_20830.
Step 6: 2-C-Methyl-D-erythritol 2,4-cyclodiphosphate <=> 1-Hydroxy-2-methyl-2-butenyl 4-diphosphate. 2-C-Methyl-D-erythritol 2,4-cyclodiphosphate + 2 Reduced ferredoxin <=> 1-Hydroxy-2-methyl-2-butenyl 4-diphosphate + H2O + 2 Oxidized ferredoxin (R08689, EC 1.17.7.1). Catalysed by (E)-4-hydroxy-3-methylbut-2-enyl-diphosphate synthase: ispG (JWS13_08330). Alternatively: 1-Hydroxy-2-methyl-2-butenyl 4-diphosphate + H2O + Oxidized flavodoxin <=> 2-C-Methyl-D-erythritol 2,4-cyclodiphosphate + Reduced flavodoxin (R10859, EC 1.17.7.3). Catalysed by (E)-4-hydroxy-3-methylbut-2-enyl-diphosphate synthase: ispG.
Step 7: 1-Hydroxy-2-methyl-2-butenyl 4-diphosphate <=> Isopentenyl diphosphate. 1-Hydroxy-2-methyl-2-butenyl 4-diphosphate + 2 Reduced ferredoxin + 2 H+ <=> Isopentenyl diphosphate + 2 Oxidized ferredoxin + H2O (R05884, EC 1.17.7.4). Catalysed by 4-hydroxy-3-methylbut-2-en-1-yl diphosphate reductase: JWS13_11825.
Step 8: Isopentenyl diphosphate <=> Dimethylallyl diphosphate. Reaction R01123. No gene is listed for this step.

## Biphenyl degradation, biphenyl => 2-oxopent-4-enoate + benzoate (module M00543, partly present)
Step 1: Biphenyl <=> cis-2,3-Dihydro-2,3-dihydroxybiphenyl. Biphenyl + Oxygen + NADH + H+ <=> cis-2,3-Dihydro-2,3-dihydroxybiphenyl + NAD+ (R05263, EC 1.14.12.18). Catalysed by biphenyl 2,3-dioxygenase subunit alpha: bphA1 (JWS13_01600); biphenyl 2,3-dioxygenase subunit beta: bphA2 (JWS13_01605); biphenyl 2,3-dioxygenase ferredoxin component: bphA3 (JWS13_01610); biphenyl 2,3-dioxygenase ferredoxin reductase component: JWS13_01615. Alternatively: Biphenyl + Oxygen + NADPH + H+ <=> cis-2,3-Dihydro-2,3-dihydroxybiphenyl + NADP+ (R05264, EC 1.14.12.18). Catalysed by biphenyl 2,3-dioxygenase subunit alpha: bphA1; biphenyl 2,3-dioxygenase subunit beta: bphA2; biphenyl 2,3-dioxygenase ferredoxin component: bphA3; biphenyl 2,3-dioxygenase ferredoxin reductase component: JWS13_01615.
Step 2: cis-2,3-Dihydro-2,3-dihydroxybiphenyl <=> Biphenyl-2,3-diol. cis-2,3-Dihydro-2,3-dihydroxybiphenyl + NAD+ <=> Biphenyl-2,3-diol + NADH + H+ (R05239, EC 1.3.1.56). Catalysed by cis-2,3-dihydrobiphenyl-2,3-diol dehydrogenase: hcaB (JWS13_01625).
Step 3: Biphenyl-2,3-diol <=> 2-Hydroxy-6-oxo-6-phenylhexa-2,4-dienoate. Biphenyl-2,3-diol + Oxygen <=> 2-Hydroxy-6-oxo-6-phenylhexa-2,4-dienoate (R03462, EC 1.13.11.39). Catalysed by biphenyl-2,3-diol 1,2-dioxygenase: bphC (JWS13_01620).
Step 4: 2-Hydroxy-6-oxo-6-phenylhexa-2,4-dienoate <=> 2-Hydroxy-2,4-pentadienoate + Benzoate. Reaction R02606. No gene is listed for this step.
Step 5: New starting compound: 4-Chlorobiphenyl <=> cis-2,3-Dihydro-2,3-dihydroxy-4'-chlorobiphenyl. 4-Chlorobiphenyl + Oxygen + NADH + H+ <=> cis-2,3-Dihydro-2,3-dihydroxy-4'-chlorobiphenyl + NAD+ (R05261, EC 1.14.12.18). Catalysed by biphenyl 2,3-dioxygenase subunit alpha: bphA1; biphenyl 2,3-dioxygenase subunit beta: bphA2; biphenyl 2,3-dioxygenase ferredoxin component: bphA3; biphenyl 2,3-dioxygenase ferredoxin reductase component: JWS13_01615. Alternatively: 4-Chlorobiphenyl + Oxygen + NADPH + H+ <=> cis-2,3-Dihydro-2,3-dihydroxy-4'-chlorobiphenyl + NADP+ (R05262, EC 1.14.12.18). Catalysed by biphenyl 2,3-dioxygenase subunit alpha: bphA1; biphenyl 2,3-dioxygenase subunit beta: bphA2; biphenyl 2,3-dioxygenase ferredoxin component: bphA3; biphenyl 2,3-dioxygenase ferredoxin reductase component: JWS13_01615.
Step 6: cis-2,3-Dihydro-2,3-dihydroxy-4'-chlorobiphenyl <=> 2,3-Dihydroxy-4'-chlorobiphenyl. cis-2,3-Dihydro-2,3-dihydroxy-4'-chlorobiphenyl + NAD+ <=> 2,3-Dihydroxy-4'-chlorobiphenyl + NADH + H+ (R05241, EC 1.3.1.56). Catalysed by cis-2,3-dihydrobiphenyl-2,3-diol dehydrogenase: hcaB.
Step 7: 2,3-Dihydroxy-4'-chlorobiphenyl <=> 2-Hydroxy-6-oxo-6-(4'-chlorophenyl)-hexa-2,4-dienoate. 2,3-Dihydroxy-4'-chlorobiphenyl + Oxygen <=> 2-Hydroxy-6-oxo-6-(4'-chlorophenyl)-hexa-2,4-dienoate (R05245, EC 1.13.11.39). Catalysed by biphenyl-2,3-diol 1,2-dioxygenase: bphC.
Step 8: 2-Hydroxy-6-oxo-6-(4'-chlorophenyl)-hexa-2,4-dienoate <=> 2-Hydroxy-2,4-pentadienoate + 4-Chlorobenzoate. Reaction R05359. No gene is listed for this step.

## Lysine degradation, bacteria, L-lysine => glutarate => succinate/acetyl-CoA (module M00957, partly present)
Step 1: L-Lysine <=> 5-Aminopentanamide. L-Lysine + Oxygen <=> 5-Aminopentanamide + CO2 + H2O (R00449, EC 1.13.12.2). Catalysed by lysine 2-monooxygenase: JWS13_25940.
Step 2: 5-Aminopentanamide <=> 5-Aminopentanoate. 5-Aminopentanamide + H2O <=> 5-Aminopentanoate + Ammonia (R02273, EC 3.5.1.30). Catalysed by 5-aminopentanamidase: JWS13_25945.
Step 3: 5-Aminopentanoate <=> 5-Oxopentanoate. 5-Aminopentanoate + 2-Oxoglutarate <=> 5-Oxopentanoate + L-Glutamate (R02274, EC 2.6.1.48). Catalysed by 4-aminobutyrate aminotransferase / (S)-3-amino-2-methylpropionate transaminase / 5-aminovalerate transaminase: gabT.
Step 4: 5-Oxopentanoate <=> Glutarate. 5-Oxopentanoate + NAD+ + H2O <=> Glutarate + NADH + H+ (R02401, EC 1.2.1.20). Catalysed by succinate-semialdehyde dehydrogenase / glutarate-semialdehyde dehydrogenase: JWS13_04855, JWS13_06000, JWS13_06030, JWS13_07915, JWS13_13625, JWS13_13740, JWS13_20420, JWS13_23360, JWS13_30165, JWS13_31430, JWS13_35640, JWS13_36740, JWS13_42120, JWS13_42185.
Step 5: Glutarate + 2-Oxoglutarate <=> (S)-2-Hydroxyglutarate + Succinate. Reaction R12216. No gene is listed for this step.
Step 6: (S)-2-Hydroxyglutarate <=> 2-Oxoglutarate. Reaction R12217. No gene is listed for this step.
Step 7: From the product of step 4: Glutarate <=> Glutaryl-CoA. Reaction R13035. No gene is listed for this step.
Step 8: Glutaryl-CoA <=> Crotonoyl-CoA. Glutaryl-CoA + Electron-transferring flavoprotein <=> Crotonoyl-CoA + Reduced electron-transferring flavoprotein + CO2 (R02488, EC 1.3.8.6). Catalysed by glutaryl-CoA dehydrogenase: JWS13_00985, JWS13_26825, JWS13_33855.
Step 9: Crotonoyl-CoA <=> (S)-3-Hydroxybutanoyl-CoA. Reaction R03026 (JWS13_08915, JWS13_19900, JWS13_22585, JWS13_38290, JWS13_32610, JWS13_22035), as in step 26 of module M00087.
Step 10: (S)-3-Hydroxybutanoyl-CoA <=> Acetoacetyl-CoA. Reaction R01975 (JWS13_22035, JWS13_05005, JWS13_29540, JWS13_43280), as in step 27 of module M00087.
Step 11: Acetoacetyl-CoA <=> Acetyl-CoA. Reaction R00238 (JWS13_04060, JWS13_05030, JWS13_05445, JWS13_11975, JWS13_12100, JWS13_12665, JWS13_13195, JWS13_15145, JWS13_15765, JWS13_16090, JWS13_18560, JWS13_18585, JWS13_18790, JWS13_19210, JWS13_22040, JWS13_23635, JWS13_26375, JWS13_26850, JWS13_27230, JWS13_28950, JWS13_28960, JWS13_31150, JWS13_31160, JWS13_31455, JWS13_32380, JWS13_35030, JWS13_36240, JWS13_37875, JWS13_38680, JWS13_39555, JWS13_43270, JWS13_45070, JWS13_07260, JWS13_13855, JWS13_16715, JWS13_19760, JWS13_20275, JWS13_23325, JWS13_27220, JWS13_29385, JWS13_29490, JWS13_29600, JWS13_30670, JWS13_31815, JWS13_33910), as in step 28 of module M00087.

## Tryptophan biosynthesis, chorismate => tryptophan (module M00023, partly present)
Step 1: Chorismate <=> Anthranilate. Chorismate + Ammonia <=> Anthranilate + Pyruvate + H2O (R00985, EC 4.1.3.27). Catalysed by anthranilate synthase component I: JWS13_41140. Alternatively: Chorismate + L-Glutamine <=> Anthranilate + Pyruvate + L-Glutamate (R00986, EC 4.1.3.27). Catalysed by anthranilate synthase component I: JWS13_41140.
Step 2: Anthranilate <=> N-(5-Phospho-D-ribosyl)anthranilate. N-(5-Phospho-D-ribosyl)anthranilate + Diphosphate <=> Anthranilate + 5-Phospho-alpha-D-ribose 1-diphosphate (R01073, EC 2.4.2.18). Catalysed by anthranilate phosphoribosyltransferase: trpD (JWS13_40570).
Step 3: N-(5-Phospho-D-ribosyl)anthranilate <=> 1-(2-Carboxyphenylamino)-1-deoxy-D-ribulose 5-phosphate (R03509, EC 5.3.1.24). Catalysed by phosphoribosylanthranilate isomerase: JWS13_16345; phosphoribosyl isomerase A: priA.
Step 4: 1-(2-Carboxyphenylamino)-1-deoxy-D-ribulose 5-phosphate <=> Indoleglycerol phosphate. 1-(2-Carboxyphenylamino)-1-deoxy-D-ribulose 5-phosphate <=> Indoleglycerol phosphate + CO2 + H2O (R03508, EC 4.1.1.48). Catalysed by indole-3-glycerol phosphate synthase: trpC (JWS13_41150).
Step 5: Indoleglycerol phosphate <=> L-Tryptophan. L-Serine + Indoleglycerol phosphate <=> L-Tryptophan + D-Glyceraldehyde 3-phosphate + H2O (R02722, EC 4.2.1.20). Catalysed by tryptophan synthase alpha chain: JWS13_41160; tryptophan synthase beta chain: trpB (JWS13_41155); tryptophan synthase beta chain: JWS13_20515.
